Lipid Metabolism in an organism or community that the file does not name
Subsystem of SRR9205538.asm1 (Gibbons-Lab/2021_microbiome_course_data), a genome-scale metabolic model of an organism or community that the file does not name. It holds 6 reactions and 4 genes.
The model file names no subsystems; reactions are grouped by the subsystem or pathway that their identifiers have in BiGG, VMH, KEGG or MetaCyc, so a group may be only a fragment of its pathway.

- Sn-Glycero-3-phosphocholine + H2O → Choline + Glycerol 3-phosphate + H+ in the extracellular space. Glycerophosphodiester phosphodiesterase (Glycerophosphocholine), encoded by k141_35_55 or k141_63_16.
- Glycerophosphoglycerol + H2O → Glycerol 3-phosphate + Glycerol + H+ in the extracellular space. Glycerophosphodiester phosphodiesterase (Glycerophosphoethanolamine), encoded by k141_35_55 or k141_63_16.
- Glycerophosphoserine + H2O → Glycerol 3-phosphate + H+ + L-Serine in the extracellular space. Glycerophosphodiester phosphodiesterase (Glycerophosphoserine), encoded by k141_35_55 or k141_63_16.
- Glycerophosphoglycerol [extracellular space] + H2O [cytosol] → Glycerol 3-phosphate [cytosol] + Glycerol [cytosol] + H+ [cytosol]. Glycerophosphodiester phosphodiesterase (Glycerophosphoglycerol), encoded by k141_35_55 or k141_63_16.
- ATP + Glycerol → ADP + Glycerol 3-phosphate + H+ in the cytosol. Glycerol kinase (reversible), encoded by k141_63_76.
- H2O + NAD+ ⇌ AMP + NMN + 2 H+ in the cytosol. NAD diphosphatase, peroxisomal, encoded by k141_27_160.

Genes: k141_63_76, k141_35_55, k141_63_16, k141_27_160